A KEGG organism pathway
Organism: Amycolatopsis sp. EV170708-02-1 (Prokaryotes > Bacteria > Actinomycetota > Amycolatopsis)
Genes are placed on KEGG's reference pathway by orthology. The organism may not use every step.

Reactions:
- 1-Acyl-sn-glycerol 3-phosphate => Phosphatidate. Phosphatidate + CoA <=> 1-Acyl-sn-glycerol 3-phosphate + Acyl-CoA (R02241, EC 2.3.1.51). Catalysed by 1-acyl-sn-glycerol-3-phosphate acyltransferase: MJQ72_04740, MJQ72_23505, MJQ72_36310.
- 1,2-Diacyl-sn-glycerol => Triacylglycerol. Triacylglycerol + CoA <=> 1,2-Diacyl-sn-glycerol + Acyl-CoA (R02251, EC 2.3.1.20). Catalysed by wax synthase / diacylglycerol O-acyltransferase: MJQ72_04445, MJQ72_15650, MJQ72_16180, MJQ72_18965, MJQ72_27350.
- sn-Glycerol 3-phosphate => Glycerol. sn-Glycerol 3-phosphate + H2O <=> Glycerol + Orthophosphate (R00841, EC 3.1.3.21). Catalysed by glycerol-1-phosphatase: MJQ72_23640.
- Glycerol => sn-Glycerol 3-phosphate. ATP + Glycerol <=> ADP + sn-Glycerol 3-phosphate (R00847, EC 2.7.1.30). Catalysed by glycerol kinase: MJQ72_08275, glpK (MJQ72_22640), glpK (MJQ72_22655), glpK (MJQ72_36920).
- 1,2-Diacyl-sn-glycerol => Phosphatidate. ATP + 1,2-Diacyl-sn-glycerol <=> ADP + Phosphatidate (R02240, EC 2.7.1.107). Catalysed by diacylglycerol kinase (ATP): MJQ72_09120.
- Digalactosyl-diacylglycerol => 1,2-Diacyl-3-beta-D-galactosyl-sn-glycerol. Digalactosyl-diacylglycerol + H2O <=> 1,2-Diacyl-3-beta-D-galactosyl-sn-glycerol + D-Galactose (R04470, EC 3.2.1.22). Catalysed by alpha-galactosidase: MJQ72_01090, MJQ72_09975, MJQ72_16225.
- Glycerone => Glycerone phosphate. Phosphoenolpyruvate + Glycerone <=> Pyruvate + Glycerone phosphate (R01012, EC 2.7.1.121). Catalysed by phosphoenolpyruvate---glycerone phosphotransferase subunit DhaK: dhaK (MJQ72_16995); phosphoenolpyruvate---glycerone phosphotransferase subunit DhaL: dhaL (MJQ72_17000); phosphoenolpyruvate---glycerone phosphotransferase subunit DhaM: dhaM (MJQ72_17005).
- D-Glyceraldehyde <=> D-Glycerate. D-Glyceraldehyde + NAD+ + H2O <=> D-Glycerate + NADH + H+ (R01752, EC 1.2.1.3). Catalysed by aldehyde dehydrogenase (NAD+): MJQ72_07440, MJQ72_37110.
- D-Glycerate => 2-Phospho-D-glycerate. D-Glycerate + ATP <=> 2-Phospho-D-glycerate + ADP (R08572, EC 2.7.1.165). Catalysed by glycerate 2-kinase: MJQ72_29490, MJQ72_32730.
- Glycerol <=> D-Glyceraldehyde. Glycerol + NADP+ <=> D-Glyceraldehyde + NADPH + H+ (R01041, EC 1.1.1.2). Catalysed by alcohol dehydrogenase (NADP+): MJQ72_23035.

Compounds on the reference map, across all species:
UDP-glucose; Acyl-CoA; sn-Glycerol 3-phosphate; D-Glucose 1-phosphate; Glycerone phosphate; Glycerol; Fatty acid; Acyl-[acyl-carrier protein]; Glycerone; 3-Phospho-D-glycerate; D-Glycerate; Phosphatidate; Triacylglycerol; D-Glyceraldehyde; 2-Phospho-D-glycerate; 1,2-Diacyl-sn-glycerol; 1-Acyl-sn-glycerol 3-phosphate; 3-Hydroxypropanal; 1-Acylglycerol; Acyl phosphate; Propane-1,3-diol; 1,2-Diacyl-3-beta-D-galactosyl-sn-glycerol; 3-D-Glucosyl-1,2-diacylglycerol; 2-Acyl-3-O-(beta-D-galactosyl)-sn-glycerol; 1,2-Diacyl-3-[3-(alpha-D-N-acetylneuraminyl)-beta-D-galactosyl]-sn-glycerol; 3-beta-D-Galactosyl-sn-glycerol; Digalactosyl-diacylglycerol; Acyl1-monogalactosyl-diacylglycerol; Diglucosyldiacylglycerol; Glycerophosphoglycoglycerolipid; Lipoteichoic acid; 1,2-Diacyl-3-alpha-D-glucosyl-sn-glycerol; alpha-Kojibiosyldiacylglycerol; UDP-6-sulfoquinovose; Sulfoquinovosyldiacylglycerol; Glycerophosphoglycoglycerolipid; Lipoteichoic acid; 1,2-Diacyl-3-O-[beta-D-galactosyl-(1->6)-beta-D-galactosyl]-sn-glycerol

This pathway is Glycerolipid metabolism - Amycolatopsis sp. EV170708-02-1.
KEGG pathway amye00561
Class: Metabolism > Lipid metabolism

Related pathways:
- Glycolysis / Gluconeogenesis; Fatty acid degradation; Glycerophospholipid metabolism
